# Cardiolipin Biosynthesis CL(18:1(11Z)/18:3(9Z,12Z,15Z)/20:4(8Z,11Z,14Z,17Z)/20:4(8Z,11Z,14Z,17Z)) (SMP0085193, PW086211)

Organism: Caenorhabditis elegans
Category: Metabolic

## Summary
Cardiolipin (CL) is an important component of the inner mitochondrial membrane where it constitutes about 20% of the total lipid composition. It is essential for the optimal function of numerous enzymes that are involved in mitochondrial energy metabolism (Wikipedia). Cardiolipin biosynthesis occurs mainly in the mitochondria, but there also exists an alternative synthesis route for CDP-diacylglycerol that takes place in the endoplasmic reticulum. This second route may supplement this pathway. All membrane-localized enzymes are coloured dark green in the image. First, dihydroxyacetone phosphate (or glycerone phosphate) from glycolysis is used by the cytosolic enzyme glycerol-3-phosphate dehydrogenase [NAD(+)] to synthesize sn-glycerol 3-phosphate. Second, the mitochondrial outer membrane enzyme glycerol-3-phosphate acyltransferase esterifies an acyl-group to the sn-1 position of sn-glycerol 3-phosphate to form 1-acyl-sn-glycerol 3-phosphate (lysophosphatidic acid or LPA). Third, the enzyme 1-acyl-sn-glycerol-3-phosphate acyltransferase converts LPA into phosphatidic acid (PA or 1,2-diacyl-sn-glycerol 3-phosphate) by esterifying an acyl-group to the sn-2 position of the glycerol backbone. PA is then transferred to the inner mitochondrial membrane to continue cardiolipin synthesis. Fourth, magnesium-dependent phosphatidate cytidylyltransferase catalyzes the conversion of PA into CDP-diacylglycerol. Fifth, CDP-diacylglycerol--glycerol-3-phosphate 3-phosphatidyltransferase synthesizes phosphatidylglycerophosphate (PGP). Sixth, phosphatidylglycerophosphatase and protein-tyrosine phosphatase dephosphorylates PGP to form phosphatidylglycerol (PG). Last, cardiolipin synthase catalyzes the synthesis of cardiolipin by transferring a phosphatidyl group from a second CDP-diacylglycerol to PG.

## Reactions and transport
1. NADH + Dihydroxyacetone phosphate + Hydrogen Ion => NAD + Glycerol 3-phosphate; enzyme: Glycerol-3-phosphate dehydrogenase [NAD(+)], cytoplasmic (gpdh-2)
2. Glycerol 3-phosphate + cis-Vaccenoyl-CoA => Coenzyme A + LPA(18:1(11Z)/0:0); enzyme: Probable glycerol-3-phosphate acyltransferase, mitochondrial (acl-6)
3. alpha-Linolenoyl-CoA + LPA(18:1(11Z)/0:0) => Coenzyme A + PA(18:1(11Z)/18:3(9Z,12Z,15Z)); enzyme: Putative 1-acyl-sn-glycerol-3-phosphate acyltransferase acl-1 (acl-1)
4. Transport: PA(18:1(11Z)/18:3(9Z,12Z,15Z)) [Mitochondrial Outer Membrane] => PA(18:1(11Z)/18:3(9Z,12Z,15Z)) [Mitochondrial Inner Membrane]
5. Cytidine triphosphate + PA(18:1(11Z)/18:3(9Z,12Z,15Z)) => CDP-DG(18:1(11Z)/18:3(9Z,12Z,15Z)) + Pyrophosphate; enzyme: Phosphatidate cytidylyltransferase (cdgs-1); EC 2.7.7.41
6. CDP-DG(18:1(11Z)/18:3(9Z,12Z,15Z)) + Glycerol 3-phosphate => Cytidine monophosphate + PGP(18:1(11Z)/18:3(9Z,12Z,15Z)); enzyme: CDP-diacylglycerol--glycerol-3-phosphate 3-phosphatidyltransferase (pgs-1); EC 2.7.8.5
7. Water + PGP(18:1(11Z)/18:3(9Z,12Z,15Z)) => PG(18:1(11Z)/18:3(9Z,12Z,15Z)) + Phosphate; enzyme: Uncharacterized protein (F13D11.3)
8. PG(18:1(11Z)/18:3(9Z,12Z,15Z)) + CDP-DG(20:4(8Z,11Z,14Z,17Z)/20:4(8Z,11Z,14Z,17Z)) => Cytidine monophosphate + CL(18:1(11Z)/18:3(9Z,12Z,15Z)/20:4(8Z,11Z,14Z,17Z)/20:4(8Z,11Z,14Z,17Z)); enzyme: Probable cardiolipin synthase (CMP-forming) (crls-1)

## Linked pathways
Glycolysis via Dihydroxyacetone phosphate

## Proteins
Probable glycerol-3-phosphate dehydrogenase 2 (gpdh-2, P34517); Probable cardiolipin synthase (CMP-forming) (crls-1, O01916); Uncharacterized protein (F13D11.3, Q19388); CDP-diacylglycerol--glycerol-3-phosphate 3-phosphatidyltransferase (pgs-1, Q9BL79); Phosphatidate cytidylyltransferase (cdgs-1, P53439); Putative 1-acyl-sn-glycerol-3-phosphate acyltransferase acl-1 (acl-1, Q93841); Probable glycerol-3-phosphate acyltransferase, mitochondrial (acl-6, Q22949)

## Metabolites
CDP-DG(18:1(11Z)/18:3(9Z,12Z,15Z)); CDP-DG(20:4(8Z,11Z,14Z,17Z)/20:4(8Z,11Z,14Z,17Z)); CL(18:1(11Z)/18:3(9Z,12Z,15Z)/20:4(8Z,11Z,14Z,17Z)/20:4(8Z,11Z,14Z,17Z)); Coenzyme A; Cytidine monophosphate; Cytidine triphosphate; Dihydroxyacetone phosphate; Glycerol 3-phosphate; Hydrogen Ion; LPA(18:1(11Z)/0:0); NAD; NADH; PA(18:1(11Z)/18:3(9Z,12Z,15Z)); PG(18:1(11Z)/18:3(9Z,12Z,15Z)); PGP(18:1(11Z)/18:3(9Z,12Z,15Z)); Phosphate; Pyrophosphate; Water; alpha-Linolenoyl-CoA; cis-Vaccenoyl-CoA